Path2Models BMID000000140889: Styrene degradation
Organism: Bacillus tusciae (strain DSM 2912 / NBRC 15312 / T2)
5 reactions and 5 genes.
The model assigns no subsystems; reactions are grouped by the KEGG pathway of their KEGG reaction, so a group may be only a fragment of its pathway. Arrows are two-way because the pipeline did not curate directions.

reaction | equation | compartment | EC | gene rule | PMID
Homogentisate:oxygen 1,2-oxidoreductase (decyclizing) | H(+) + 4-maleylacetoacetate ⇌ homogentisate + dioxygen | intracellular | 1.13.11.5 | Btus_1636 | -
R05404 | H(+) + 2-Hydroxy-6-oxoocta-2,4,7-trienoate ⇌ dioxygen + 3-Vinylcatechol | intracellular | 1.13.11.2 | Btus_0957 or Btus_2070 | -
4-fumarylacetoacetate fumarylhydrolase | H2O + 4-fumarylacetoacetate(2-) ⇌ H(+) + acetoacetate + fumarate(2-) | intracellular | 3.7.1.2 | Btus_1635 | -
2-phenylacetamide amidohydrolase | H(+) + H2O + 2-phenylacetamide ⇌ H(+) + NH4(+) + phenylacetate | intracellular | 3.5.1.4 | Btus_1372 | -
R05551 | H2O + acrylamide ⇌ acrylate + NH4(+) | intracellular | 3.5.1.4, 3.5.1.49 | Btus_1372 | -

Genes: Btus_1636, Btus_1635, Btus_1372, Btus_0957, Btus_2070